Stickland Reaction in an organism or community that the file does not name
Subsystem of SRR9205705.asm1 (Gibbons-Lab/2021_microbiome_course_data), a genome-scale metabolic model of an organism or community that the file does not name. It holds 3 reactions and 2 genes.
The model file names no subsystems; reactions are grouped by the subsystem or pathway that their identifiers have in BiGG, VMH, KEGG or MetaCyc, so a group may be only a fragment of its pathway.

1. Branched-chain-amino-acid transaminase
   (S)-3-Methyl-2-oxopentanoate + L-Glutamate <=> 2-Oxoglutarate + L-Isoleucine  (cytosol)
   Genes: k141_42_153

2. OIVD2E
   (S)-3-Methyl-2-oxopentanoate + CoA + 4 H+ + NAD+ => CO2 + 2-methylbutanoyl-CoA + NADH  (cytosol)

3. VOR2bE
   3-Methyl-2-oxobutanoate + CoA + Oxidized ferredoxin => CO2 + Reduced ferredoxin + H+ + Isobutyryl-CoA  (cytosol)
   Genes: k141_59_155